Pathway: Nucleotide excision repair - Chlamydia trachomatis F/SotonF3
KEGG pathway ctrf03420
Organism: Chlamydia trachomatis F/SotonF3 (Prokaryotes > Bacteria > Chlamydiota > Chlamydia)
Projected from a reference pathway through KEGG orthologs, so not all of it need apply to this organism.
Only part of this genome's gene assignments is listed here.
Class: Genetic Information Processing > Replication and repair

[Genes]
* SOTONF3_00150: NAD-dependent DNA ligase LigA [K01972; EC 6.5.1.2]
* SOTONF3_00643: DNA-dependent helicase II [K03657; EC 5.6.2.4]
* SOTONF3_00797: transcription-repair coupling factor [K03723; EC 5.6.2.4]
